# Metabolic pathways - Chlamydia psittaci MN (part 3 of 3)
KEGG pathway cpsi01100
Organism: Chlamydia psittaci MN (Prokaryotes > Bacteria > Chlamydiota > Chlamydia)
Derived from the reference map by orthology, which does not show that the pathway is active here.

[Further reactions]
Dehypoxanthine futalosine <=> Cyclic dehypoxanthine futalosine. Dehypoxanthine futalosine + S-Adenosyl-L-methionine <=> Cyclic dehypoxanthine futalosine + 5'-Deoxyadenosine + L-Methionine (R08588, EC 1.21.98.1). Catalysed by cyclic dehypoxanthinyl futalosine synthase: B599_0909.
(2R)-3-Sulfolactate <=> 3-Sulfopyruvate. (2R)-3-Sulfolactate + NAD+ <=> 3-Sulfopyruvate + NADH + H+ (R07136, EC 1.1.1.37). Catalysed by malate dehydrogenase: mdh.
L-Tyrosine <=> 3-(4-Hydroxyphenyl)pyruvate. L-Tyrosine + 2-Oxoglutarate <=> 3-(4-Hydroxyphenyl)pyruvate + L-Glutamate (R00734, EC 2.6.1.1). Catalysed by aspartate aminotransferase: B599_0006.
Dephospho-CoA <=> CoA. ATP + Dephospho-CoA <=> ADP + CoA (R00130, EC 2.7.1.24). Catalysed by dephospho-CoA kinase: coaE (B599_0146).
8-Amino-7-(carboxyamino)nonanoate <=> Dethiobiotin. 8-Amino-7-(carboxyamino)nonanoate + ATP <=> Dethiobiotin + ADP + Orthophosphate (R12934, EC 6.3.3.3). Catalysed by dethiobiotin synthetase: bioD.
N-Acetyl-alpha-D-galactosamine 1-phosphate <=> UDP-N-acetyl-D-galactosamine. UTP + N-Acetyl-alpha-D-galactosamine 1-phosphate <=> Diphosphate + UDP-N-acetyl-D-galactosamine (R10183, EC 2.7.7.83). Catalysed by UDP-N-acetylglucosamine/UDP-N-acetylgalactosamine diphosphorylase: B599_0975.
L-Arginine <=> Agmatine. L-Arginine <=> Agmatine + CO2 (R00566, EC 4.1.1.19). Catalysed by arginine decarboxylase: aaxB (B599_0782).
Sulfite <=> Hydrogen sulfide. Hydrogen sulfide + 3 NADP+ + 3 H2O <=> Sulfite + 3 NADPH + 3 H+ (R00858, EC 1.8.1.2). Catalysed by sulfite reductase (NADPH) flavoprotein alpha-component: B599_0221.
Dihydrolipoylprotein <=> Lipoylprotein. Dihydrolipoylprotein + NAD+ <=> Lipoylprotein + NADH + H+ (R03815, EC 1.8.1.4). Catalysed by dihydrolipoyl dehydrogenase: lpdA.
Phenylpyruvate <=> L-Phenylalanine. L-Phenylalanine + 2-Oxoglutarate <=> Phenylpyruvate + L-Glutamate (R00694, EC 2.6.1.1). Catalysed by aspartate aminotransferase: B599_0006.
Starch <=> D-Glucose 1-phosphate. Starch + Orthophosphate <=> Amylose + D-Glucose 1-phosphate (R02111, EC 2.4.1.1). Catalysed by glycogen phosphorylase: B599_0514; 4-alpha-glucanotransferase: malQ (B599_0495).
2-Oxoadipate <=> Glutaryl-CoA. 2-Oxoadipate + CoA + NAD+ <=> Glutaryl-CoA + CO2 + NADH + H+ (R01933, EC 1.2.1.-). Catalysed by dihydrolipoyl dehydrogenase: lpdA; 2-oxoglutarate dehydrogenase E2 component (dihydrolipoamide succinyltransferase): B599_0246, sucB.
Malonyl-[acyl-carrier protein] + Hexadecanoyl-[acp] <=> 3-Oxostearoyl-[acp]. Hexadecanoyl-[acp] + Malonyl-[acyl-carrier protein] <=> 3-Oxostearoyl-[acp] + Acyl-carrier protein + CO2 (R07762, EC 2.3.1.179). Catalysed by 3-oxoacyl-[acyl-carrier-protein] synthase II: fabF.
3-Oxostearoyl-[acp] <=> (3R)-3-Hydroxyoctadecanoyl-[acyl-carrier protein]. 3-Oxostearoyl-[acp] + NADPH + H+ <=> (3R)-3-Hydroxyoctadecanoyl-[acyl-carrier protein] + NADP+ (R07763, EC 1.1.1.100). Catalysed by 3-oxoacyl-[acyl-carrier protein] reductase: fabG, B599_0769.
(3R)-3-Hydroxyoctadecanoyl-[acyl-carrier protein] <=> (2E)-Octadecenoyl-[acp]. (3R)-3-Hydroxyoctadecanoyl-[acyl-carrier protein] <=> (2E)-Octadecenoyl-[acp] + H2O (R07764, EC 2.3.1.-, 4.2.1.-). Catalysed by 3-hydroxyacyl-[acyl-carrier-protein] dehydratase: fabZ.
(2E)-Octadecenoyl-[acp] <=> Octadecanoyl-[acyl-carrier protein]. (2E)-Octadecenoyl-[acp] + NADH + H+ <=> Octadecanoyl-[acyl-carrier protein] + NAD+ (R07765, EC 1.3.1.9). Catalysed by enoyl-[acyl-carrier protein] reductase I: B599_0421.
Octanoic acid <=> [Lipoyl-carrier protein E2]-N6-octanoyl-L-lysine. ATP + Octanoic acid + Lipoyl-carrier protein E2 <=> [Lipoyl-carrier protein E2]-N6-octanoyl-L-lysine + AMP + Diphosphate (R12429, EC 6.3.1.20). Catalysed by lipoate---protein ligase: B599_0138, B599_0385.
CoA <=> Acyl-carrier protein. CoA + Apo-[acyl-carrier protein] <=> Adenosine 3',5'-bisphosphate + Acyl-carrier protein (R01625, EC 2.7.8.7). Catalysed by holo-[acyl-carrier protein] synthase: acpS (B599_0508).
(4R)-4-Hydroxy-2-oxoglutarate <=> L-erythro-4-Hydroxyglutamate. L-erythro-4-Hydroxyglutamate + 2-Oxoglutarate <=> (4R)-4-Hydroxy-2-oxoglutarate + L-Glutamate (R05052, EC 2.6.1.1). Catalysed by aspartate aminotransferase: B599_0006.
alpha-D-Ribose 1,2-cyclic phosphate 5-phosphate <=> D-Ribose 1,5-bisphosphate. alpha-D-Ribose 1,2-cyclic phosphate 5-phosphate + H2O <=> D-Ribose 1,5-bisphosphate (R10205, EC 3.1.4.55). Catalysed by phosphoribosyl 1,2-cyclic phosphate phosphodiesterase: B599_0292.
Pyruvate <=> Acetyl-CoA. Pyruvate + CoA + NAD+ <=> Acetyl-CoA + CO2 + NADH + H+ (R00209, EC 1.2.1.104). Catalysed by pyruvate dehydrogenase E1 component subunit alpha: pdhA (B599_0517); pyruvate dehydrogenase E1 component subunit beta: pdhB (B599_0516); dihydrolipoyl dehydrogenase: lpdA; pyruvate dehydrogenase E2 component (dihydrolipoyllysine-residue acetyltransferase): B599_0515.
L-Cysteate <=> 3-Sulfopyruvate. L-Cysteate + 2-Oxoglutarate <=> 3-Sulfopyruvate + L-Glutamate (R02433, EC 2.6.1.1). Catalysed by aspartate aminotransferase: B599_0006.
D-Alanine <=> D-Alanyl-D-alanine. ATP + 2 D-Alanine <=> ADP + Orthophosphate + D-Alanyl-D-alanine (R01150, EC 6.3.2.4). Catalysed by D-alanine-D-alanine ligase: murC (B599_0915).
3-Sulfinylpyruvate <=> 3-Sulfino-L-alanine. 3-Sulfino-L-alanine + 2-Oxoglutarate <=> 3-Sulfinylpyruvate + L-Glutamate (R02619, EC 2.6.1.1). Catalysed by aspartate aminotransferase: B599_0006.
L-Cysteine + [Enzyme]-cysteine <=> [Enzyme]-S-sulfanylcysteine. [Enzyme]-cysteine + L-Cysteine <=> [Enzyme]-S-sulfanylcysteine + L-Alanine (R07460, EC 2.8.1.7). Catalysed by cysteine desulfurase: B599_0435, B599_0969.
Mercaptopyruvate <=> L-Cysteine. L-Cysteine + 2-Oxoglutarate <=> Mercaptopyruvate + Glutamate (R00896, EC 2.6.1.1). Catalysed by aspartate aminotransferase: B599_0006.
Phosphoenolpyruvate <=> Pyruvate. Nucleoside triphosphate + Pyruvate <=> NDP + Phosphoenolpyruvate (R02320, EC 2.7.1.40). Catalysed by pyruvate kinase: pyk.
2-Oxoglutarate <=> Succinyl-CoA. 2-Oxoglutarate + CoA + NAD+ <=> Succinyl-CoA + CO2 + NADH + H+ (R08549, EC 1.2.1.105). Catalysed by 2-oxoglutarate dehydrogenase E1 component: sucA; dihydrolipoyl dehydrogenase: lpdA; 2-oxoglutarate dehydrogenase E2 component (dihydrolipoamide succinyltransferase): B599_0246, sucB.
Itaconate <=> Itaconyl-CoA. ATP + Itaconate + CoA <=> ADP + Orthophosphate + Itaconyl-CoA (R02404, EC 6.2.1.5). Catalysed by succinyl-CoA synthetase alpha subunit: sucD; succinyl-CoA synthetase beta subunit: sucC.
D-Fructose 6-phosphate <=> D-Fructose 1,6-bisphosphate. Diphosphate + D-Fructose 6-phosphate <=> Orthophosphate + D-Fructose 1,6-bisphosphate (R00764, EC 2.7.1.90). Catalysed by diphosphate-dependent phosphofructokinase: B599_0655.
GDP <=> GTP. GTP + Pyruvate <=> GDP + Phosphoenolpyruvate (R00430, EC 2.7.1.40). Catalysed by pyruvate kinase: pyk.
Xanthosine 5'-phosphate <=> Xanthosine. Xanthosine 5'-phosphate + H2O <=> Xanthosine + Orthophosphate (R02719, EC 3.1.3.5). Catalysed by 5'/3'-nucleotidase: surE.
dGTP <=> dGMP. dGTP + H2O <=> dGMP + Diphosphate (R01855, EC 3.6.1.-). Catalysed by XTP/dITP diphosphohydrolase: rdgB (B599_1051).
Deoxyguanosine <=> dGMP. dGMP + H2O <=> Deoxyguanosine + Orthophosphate (R01968, EC 3.1.3.5). Catalysed by 5'/3'-nucleotidase: surE.
Dihydrofolate <=> Folate. Dihydrofolate + NAD+ <=> Folate + NADH + H+ (R02235, EC 1.5.1.3). Catalysed by dihydrofolate reductase: B599_1067.
Folate <=> Tetrahydrofolate. Tetrahydrofolate + 2 NAD+ <=> Folate + 2 NADH + 2 H+ (R00937, EC 1.5.1.3). Catalysed by dihydrofolate reductase: B599_1067.
Folinic acid <=> 5,10-Methenyltetrahydrofolate. ATP + Folinic acid + H+ <=> ADP + Orthophosphate + 5,10-Methenyltetrahydrofolate (R02301, EC 6.3.3.2). Catalysed by 5-formyltetrahydrofolate cyclo-ligase: B599_1063.
Tetrahydrofolate <=> 10-Formyltetrahydrofolate. L-Methionyl-tRNA + 10-Formyltetrahydrofolate <=> Tetrahydrofolate + N-Formylmethionyl-tRNA (R03940, EC 2.1.2.9). Catalysed by methionyl-tRNA formyltransferase: fmt (B599_0105).
Folate <=> Tetrahydrofolate. Tetrahydrofolate + 2 NADP+ <=> Folate + 2 NADPH + 2 H+ (R00940, EC 1.5.1.3). Catalysed by dihydrofolate reductase: B599_1067.
Dihydrofolate <=> Folate. Dihydrofolate + NADP+ <=> Folate + NADPH + H+ (R02236, EC 1.5.1.3). Catalysed by dihydrofolate reductase: B599_1067.
AMP <=> Adenine. AMP + H2O <=> Adenine + D-Ribose 5-phosphate (R00182, EC 3.2.2.4). Catalysed by AMP nucleosidase: B599_0929.
Adenosine <=> Adenine. Adenosine + Orthophosphate <=> Adenine + alpha-D-Ribose 1-phosphate (R01561, EC 2.4.2.1). Catalysed by purine-nucleoside/S-methyl-5'-thioadenosine phosphorylase / adenosine deaminase: B599_0457.
dATP <=> dADP. dATP + Pyruvate <=> dADP + Phosphoenolpyruvate (R01138, EC 2.7.1.40). Catalysed by pyruvate kinase: pyk.
dADP <=> dAMP. ATP + dAMP <=> ADP + dADP (R01547, EC 2.7.4.3). Catalysed by adenylate kinase: B599_0579.
dAMP <=> Deoxyadenosine. dAMP + H2O <=> Deoxyadenosine + Orthophosphate (R02088, EC 3.1.3.5). Catalysed by 5'/3'-nucleotidase: surE.
Dimethylallyl diphosphate <=> tRNA containing 6-isopentenyladenosine. Dimethylallyl diphosphate + tRNA adenine <=> Diphosphate + tRNA containing 6-isopentenyladenosine (R01122, EC 2.5.1.75). Catalysed by tRNA dimethylallyltransferase: miaA (B599_0910).
3-Methyl-2-oxobutanoic acid <=> L-Valine. L-Valine + H2O + NAD+ <=> 3-Methyl-2-oxobutanoic acid + Ammonia + NADH + H+ (R01434, EC 1.4.1.9). Catalysed by leucine dehydrogenase: ldh (B599_0901).
3-Methyl-2-oxobutanoic acid <=> [Dihydrolipoyllysine-residue (2-methylpropanoyl)transferase] S-(2-methylpropanoyl)dihydrolipoyllysine. 3-Methyl-2-oxobutanoic acid + Enzyme N6-(lipoyl)lysine <=> [Dihydrolipoyllysine-residue (2-methylpropanoyl)transferase] S-(2-methylpropanoyl)dihydrolipoyllysine + CO2 (R01701, EC 1.2.4.4). Catalysed by 2-oxoisovalerate dehydrogenase E1 component: B599_0356.
2-Oxobutanoate <=> 2-(alpha-Hydroxypropyl)thiamine diphosphate. 2-Oxobutanoate + Thiamin diphosphate <=> 2-(alpha-Hydroxypropyl)thiamine diphosphate + CO2 (R10996, EC 1.2.4.4). Catalysed by 2-oxoisovalerate dehydrogenase E1 component: B599_0356.
2-(alpha-Hydroxypropyl)thiamine diphosphate <=> Enzyme N6-(S-propyldihydrolipoyl)lysine. 2-(alpha-Hydroxypropyl)thiamine diphosphate + Enzyme N6-(lipoyl)lysine <=> Enzyme N6-(S-propyldihydrolipoyl)lysine + Thiamin diphosphate (R10997, EC 1.2.4.4). Catalysed by 2-oxoisovalerate dehydrogenase E1 component: B599_0356.
(S)-3-Methyl-2-oxopentanoic acid <=> L-Isoleucine. L-Isoleucine + NAD+ + H2O <=> (S)-3-Methyl-2-oxopentanoic acid + Ammonia + NADH + H+ (R02196, EC 1.4.1.9). Catalysed by leucine dehydrogenase: ldh.
(S)-3-Methyl-2-oxopentanoic acid <=> [Dihydrolipoyllysine-residue (2-methylpropanoyl)transferase] S-(2-methylbutanoyl)dihydrolipoyllysine. (S)-3-Methyl-2-oxopentanoic acid + Enzyme N6-(lipoyl)lysine <=> [Dihydrolipoyllysine-residue (2-methylpropanoyl)transferase] S-(2-methylbutanoyl)dihydrolipoyllysine + CO2 (R04225, EC 1.2.4.4). Catalysed by 2-oxoisovalerate dehydrogenase E1 component: B599_0356.
D-Fructose 1-phosphate <=> Glycerone phosphate. D-Fructose 1-phosphate <=> Glycerone phosphate + D-Glyceraldehyde (R02568, EC 4.1.2.13). Catalysed by fructose-bisphosphate aldolase, class I: B599_0539.
CTP <=> CMP. CTP + H2O <=> CMP + Diphosphate (R00515, EC 3.6.1.-). Catalysed by nucleoside triphosphate pyrophosphatase: maf (B599_0346).
CMP <=> Cytidine. CMP + H2O <=> Cytidine + Orthophosphate (R00511, EC 3.1.3.5). Catalysed by 5'/3'-nucleotidase: surE.
CDP <=> CMP. ATP + CMP <=> ADP + CDP (R00512, EC 2.7.4.25). Catalysed by CMP/dCMP kinase: cmk (B599_0197).
dCTP <=> dUTP. dCTP + H2O <=> dUTP + Ammonia (R02325, EC 3.5.4.13). Catalysed by dCTP deaminase: dcd (B599_0439).
dUDP <=> dUMP. ATP + dUMP <=> ADP + dUDP (R02098, EC 2.7.4.9). Catalysed by dTMP kinase: tmk.
L-Serine <=> 5,10-Methylenetetrahydromethanopterin. L-Serine + 5,6,7,8-Tetrahydromethanopterin <=> 5,10-Methylenetetrahydromethanopterin + Glycine + H2O (R09099, EC 2.1.2.1). Catalysed by glycine hydroxymethyltransferase: glyA.
Uroporphyrinogen I <=> Coproporphyrinogen I. Uroporphyrinogen I <=> Coproporphyrinogen I + 4 CO2 (R04972, EC 4.1.1.37). Catalysed by uroporphyrinogen decarboxylase: B599_0933.
UMP <=> UTP. UTP + H2O <=> UMP + Diphosphate (R00662, EC 3.6.1.-). Catalysed by nucleoside triphosphate pyrophosphatase: maf.
UMP <=> Uridine. UMP + H2O <=> Uridine + Orthophosphate (R00963, EC 3.1.3.5). Catalysed by 5'/3'-nucleotidase: surE.
Thiamin diphosphate <=> Thiamin triphosphate. Thiamin diphosphate + ADP <=> Thiamin triphosphate + AMP (R11319, EC 2.7.4.3). Catalysed by adenylate kinase: B599_0579.
2-Polyprenyl-6-methoxy-1,4-benzoquinone <=> 2-Polyprenyl-3-methyl-6-methoxy-1,4-benzoquinone. 2-Polyprenyl-6-methoxy-1,4-benzoquinone + S-Adenosyl-L-methionine <=> 2-Polyprenyl-3-methyl-6-methoxy-1,4-benzoquinone + S-Adenosyl-L-homocysteine (R08774). Catalysed by demethylmenaquinone methyltransferase / 2-methoxy-6-polyprenyl-1,4-benzoquinol methylase: B599_0256.
Links Ubiquinol and Ubiquinone. 2 Ubiquinol + Oxygen + 4 H+ <=> 2 Ubiquinone + 2 H2O + 4 H+ (R11325, EC 7.1.1.7). Catalysed by cytochrome bd ubiquinol oxidase subunit I: B599_0720; cytochrome bd ubiquinol oxidase subunit II: cydB (B599_0719).
meso-2,6-Diaminoheptanedioate <=> UDP-N-acetylmuramoyl-L-alanyl-gamma-D-glutamyl-meso-2,6-diaminopimelate. ATP + UDP-N-acetylmuramoyl-L-alanyl-D-glutamate + meso-2,6-Diaminoheptanedioate <=> ADP + Orthophosphate + UDP-N-acetylmuramoyl-L-alanyl-gamma-D-glutamyl-meso-2,6-diaminopimelate (R02788, EC 6.3.2.13). Catalysed by UDP-N-acetylmuramoyl-L-alanyl-D-glutamate--2,6-diaminopimelate ligase: murE (B599_0406).
UDP-N-acetylmuramoyl-L-alanyl-gamma-D-glutamyl-meso-2,6-diaminopimelate <=> UDP-N-acetylmuramoyl-L-alanyl-D-glutamyl-6-carboxy-L-lysyl-D-alanyl-D-alanine. ATP + UDP-N-acetylmuramoyl-L-alanyl-gamma-D-glutamyl-meso-2,6-diaminopimelate + D-Alanyl-D-alanine <=> ADP + Orthophosphate + UDP-N-acetylmuramoyl-L-alanyl-D-glutamyl-6-carboxy-L-lysyl-D-alanyl-D-alanine (R04617, EC 6.3.2.10). Catalysed by UDP-N-acetylmuramoyl-tripeptide--D-alanyl-D-alanine ligase: murF (B599_0922).
UDP-N-acetylmuramoyl-L-alanyl-D-glutamyl-6-carboxy-L-lysyl-D-alanyl-D-alanine <=> Undecaprenyl-diphospho-N-acetylmuramoyl-L-alanyl-D-glutamyl-meso-2,6-diaminopimeloyl-D-alanyl-D-alanine. UDP-N-acetylmuramoyl-L-alanyl-D-glutamyl-6-carboxy-L-lysyl-D-alanyl-D-alanine + di-trans,poly-cis-Undecaprenyl phosphate <=> UMP + Undecaprenyl-diphospho-N-acetylmuramoyl-L-alanyl-D-glutamyl-meso-2,6-diaminopimeloyl-D-alanyl-D-alanine (R05630, EC 2.7.8.13). Catalysed by phospho-N-acetylmuramoyl-pentapeptide-transferase: B599_0920.
Undecaprenyl-diphospho-N-acetylmuramoyl-L-alanyl-D-glutamyl-meso-2,6-diaminopimeloyl-D-alanyl-D-alanine <=> Undecaprenyl-diphospho-N-acetylmuramoyl-(N-acetylglucosamine)-L-alanyl-D-glutamyl-meso-2,6-diaminopimeloyl-D-alanyl-D-alanine. Undecaprenyl-diphospho-N-acetylmuramoyl-L-alanyl-D-glutamyl-meso-2,6-diaminopimeloyl-D-alanyl-D-alanine + UDP-N-acetyl-alpha-D-glucosamine <=> Undecaprenyl-diphospho-N-acetylmuramoyl-(N-acetylglucosamine)-L-alanyl-D-glutamyl-meso-2,6-diaminopimeloyl-D-alanyl-D-alanine + UDP (R05032, EC 2.4.1.227). Catalysed by UDP-N-acetylglucosamine--N-acetylmuramyl-(pentapeptide) pyrophosphoryl-undecaprenol N-acetylglucosamine transferase: B599_0916.
Nicotinate D-ribonucleotide <=> Nicotinate D-ribonucleoside. Nicotinate D-ribonucleotide + H2O <=> Nicotinate D-ribonucleoside + Orthophosphate (R03346, EC 3.1.3.5). Catalysed by 5'/3'-nucleotidase: surE.
dGDP <=> dGTP. dGTP + Pyruvate <=> dGDP + Phosphoenolpyruvate (R01858, EC 2.7.1.40). Catalysed by pyruvate kinase: pyk.
dGDP <=> dGMP. ATP + dGMP <=> ADP + dGDP (R02090, EC 2.7.4.8). Catalysed by guanylate kinase: gmk.
dCDP <=> dCMP. ATP + dCMP <=> ADP + dCDP (R01665, EC 2.7.4.25). Catalysed by CMP/dCMP kinase: cmk.
4-Methyl-2-oxopentanoate <=> L-Leucine. L-Leucine + H2O + NAD+ <=> 4-Methyl-2-oxopentanoate + Ammonia + NADH + H+ (R01088, EC 1.4.1.9). Catalysed by leucine dehydrogenase: ldh.
Links Enzyme N6-(lipoyl)lysine + 4-Methyl-2-oxopentanoate and [Dihydrolipoyllysine-residue (2-methylpropanoyl)transferase] S-(3-methylbutanoyl)dihydrolipoyllysine. 4-Methyl-2-oxopentanoate + Enzyme N6-(lipoyl)lysine <=> [Dihydrolipoyllysine-residue (2-methylpropanoyl)transferase] S-(3-methylbutanoyl)dihydrolipoyllysine + CO2 (R01702, EC 1.2.4.4). Catalysed by 2-oxoisovalerate dehydrogenase E1 component: B599_0356.
dTTP <=> dTMP. dTTP + H2O <=> dTMP + Diphosphate (R11323, EC 3.6.1.-). Catalysed by nucleoside triphosphate pyrophosphatase: maf.
Thymidine <=> dTMP. dTMP + H2O <=> Thymidine + Orthophosphate (R01569, EC 3.1.3.5). Catalysed by 5'/3'-nucleotidase: surE.
7,8-Diaminononanoate <=> 8-Amino-7-(carboxyamino)nonanoate. 7,8-Diaminononanoate + CO2 <=> 8-Amino-7-(carboxyamino)nonanoate (R12933, EC 6.3.3.3). Catalysed by dethiobiotin synthetase: bioD.
Biotin <=> Biotinyl-5'-AMP. ATP + Biotin <=> Diphosphate + Biotinyl-5'-AMP (R01074, EC 6.3.4.15). Catalysed by BirA family transcriptional regulator, biotin operon repressor / biotin---[acetyl-CoA-carboxylase] ligase: B599_0965.
Biotinyl-5'-AMP <=> Holo-[carboxylase]. Biotinyl-5'-AMP + Apo-[carboxylase] <=> AMP + Holo-[carboxylase] (R05145, EC 6.3.4.15). Catalysed by BirA family transcriptional regulator, biotin operon repressor / biotin---[acetyl-CoA-carboxylase] ligase: B599_0965.
Maltose <=> D-Glucose. Amylose + n D-Glucose <=> n Maltose (R05196, EC 2.4.1.25). Catalysed by 4-alpha-glucanotransferase: malQ.
Tetrahydrobiopterin <=> 7,8-Dihydrobiopterin. Tetrahydrobiopterin + NADP+ <=> 7,8-Dihydrobiopterin + NADPH + H+ (R11765, EC 1.5.1.3). Catalysed by dihydrofolate reductase: B599_1067.
Reduced FMN <=> Prenylated FMNH2. Dimethylallyl phosphate + Reduced FMN <=> Prenylated FMNH2 + Orthophosphate (R11225, EC 2.5.1.129). Catalysed by flavin prenyltransferase: B599_0558.
D-Tagatose 6-phosphate <=> D-Tagatose 1,6-bisphosphate. D-Tagatose 6-phosphate + ATP <=> D-Tagatose 1,6-bisphosphate + ADP (R03236, EC 2.7.1.11). Catalysed by 6-phosphofructokinase 1: B599_0653.
D-Tagatose 6-phosphate <=> D-Tagatose 1,6-bisphosphate. CTP + D-Tagatose 6-phosphate <=> CDP + D-Tagatose 1,6-bisphosphate (R03237, EC 2.7.1.11). Catalysed by 6-phosphofructokinase 1: B599_0653.
D-Tagatose 6-phosphate <=> D-Tagatose 1,6-bisphosphate. UTP + D-Tagatose 6-phosphate <=> UDP + D-Tagatose 1,6-bisphosphate (R03238, EC 2.7.1.11). Catalysed by 6-phosphofructokinase 1: B599_0653.
D-Tagatose 6-phosphate <=> D-Tagatose 1,6-bisphosphate. ITP + D-Tagatose 6-phosphate <=> IDP + D-Tagatose 1,6-bisphosphate (R03239, EC 2.7.1.11). Catalysed by 6-phosphofructokinase 1: B599_0653.
3'-Phosphoadenylyl sulfate <=> Adenylyl sulfate. 3'-Phosphoadenylyl sulfate + H2O <=> Adenylyl sulfate + Orthophosphate (R00508, EC 3.1.3.7). Catalysed by 3'(2'), 5'-bisphosphate nucleotidase: B599_0900.
sn-Glycerol 3-phosphate <=> Glycerone phosphate. sn-Glycerol 3-phosphate + NAD+ <=> Glycerone phosphate + NADH + H+ (R00842, EC 1.1.1.94). Catalysed by glycerol-3-phosphate dehydrogenase (NAD(P)+): B599_0976.
sn-Glycerol 3-phosphate <=> Glycerone phosphate. sn-Glycerol 3-phosphate + NADP+ <=> Glycerone phosphate + NADPH + H+ (R00844, EC 1.1.1.94). Catalysed by glycerol-3-phosphate dehydrogenase (NAD(P)+): B599_0976.
CDP-diacylglycerol <=> Phosphatidylglycerophosphate. CDP-diacylglycerol + sn-Glycerol 3-phosphate <=> CMP + Phosphatidylglycerophosphate (R01801, EC 2.7.8.5). Catalysed by CDP-diacylglycerol---glycerol-3-phosphate 3-phosphatidyltransferase: B599_0142, B599_0878.
D-Glucose 6-phosphate <=> D-Fructose 6-phosphate (R00771, EC 5.3.1.9). Catalysed by glucose-6-phosphate isomerase: B599_0788.
Cys-Gly <=> Glycine + L-Cysteine. Cys-Gly + H2O <=> L-Cysteine + Glycine (R00899, EC 3.4.11.1). Catalysed by leucyl aminopeptidase: B599_0445.
R-S-Cysteinylglycine <=> S-Substituted L-cysteine. R-S-Cysteinylglycine + H2O <=> S-Substituted L-cysteine + Glycine (R04951, EC 3.4.11.1). Catalysed by leucyl aminopeptidase: B599_0445.
ITP <=> IMP. ITP + H2O <=> IMP + Diphosphate (R00720, EC 3.6.1.66). Catalysed by XTP/dITP diphosphohydrolase: rdgB.
ITP <=> IDP. ATP + IDP <=> ADP + ITP (R00722, EC 2.7.4.6). Catalysed by nucleoside-diphosphate kinase: ndk.
Acyl-[acyl-carrier protein] <=> trans-2,3-Dehydroacyl-[acyl-carrier protein]. Acyl-[acyl-carrier protein] + NADP+ <=> trans-2,3-Dehydroacyl-[acyl-carrier protein] + NADPH + H+ (R01404, EC 1.3.1.10). Catalysed by enoyl-[acyl-carrier protein] reductase I: B599_0421.
Deoxycytidine <=> dCMP. dCMP + H2O <=> Deoxycytidine + Orthophosphate (R01664, EC 3.1.3.5). Catalysed by 5'/3'-nucleotidase: surE.
Nicotinamide-beta-riboside <=> Nicotinamide D-ribonucleotide. Nicotinamide D-ribonucleotide + H2O <=> Nicotinamide-beta-riboside + Orthophosphate (R02323, EC 3.1.3.5). Catalysed by 5'/3'-nucleotidase: surE.
Deoxyuridine <=> dUMP. dUMP + H2O <=> Deoxyuridine + Orthophosphate (R02102, EC 3.1.3.5). Catalysed by 5'/3'-nucleotidase: surE.
beta-D-Fructose 6-phosphate <=> alpha-D-Glucose 6-phosphate. alpha-D-Glucose 6-phosphate <=> beta-D-Fructose 6-phosphate (R02740, EC 5.3.1.9). Catalysed by glucose-6-phosphate isomerase: B599_0788.
3-Oxoacyl-[acyl-carrier protein] <=> (3R)-3-Hydroxyacyl-[acyl-carrier protein]. (3R)-3-Hydroxyacyl-[acyl-carrier protein] + NADP+ <=> 3-Oxoacyl-[acyl-carrier protein] + NADPH + H+ (R02767, EC 1.1.1.100). Catalysed by 3-oxoacyl-[acyl-carrier protein] reductase: fabG, B599_0769.
(3R)-3-Hydroxyacyl-[acyl-carrier protein] <=> trans-2,3-Dehydroacyl-[acyl-carrier protein]. (3R)-3-Hydroxyacyl-[acyl-carrier protein] <=> trans-2,3-Dehydroacyl-[acyl-carrier protein] + H2O (R10208, EC 4.2.1.59). Catalysed by 3-hydroxyacyl-[acyl-carrier-protein] dehydratase: fabZ.
UDP-N-acetylmuramoyl-L-alanine <=> UDP-N-acetylmuramoyl-L-alanyl-D-glutamate. ATP + UDP-N-acetylmuramoyl-L-alanine + D-Glutamate <=> ADP + Orthophosphate + UDP-N-acetylmuramoyl-L-alanyl-D-glutamate (R02783, EC 6.3.2.9). Catalysed by UDP-N-acetylmuramoylalanine--D-glutamate ligase: murD (B599_0919).
UDP-N-acetylmuramoyl-L-alanyl-gamma-D-glutamyl-L-lysine <=> UDPMurNAc(oyl-L-Ala-D-gamma-Glu-L-Lys-D-Ala-D-Ala). ATP + UDP-N-acetylmuramoyl-L-alanyl-gamma-D-glutamyl-L-lysine + D-Alanyl-D-alanine <=> ADP + Orthophosphate + UDPMurNAc(oyl-L-Ala-D-gamma-Glu-L-Lys-D-Ala-D-Ala) (R04573, EC 6.3.2.10). Catalysed by UDP-N-acetylmuramoyl-tripeptide--D-alanyl-D-alanine ligase: murF.
UDPMurNAc(oyl-L-Ala-D-gamma-Glu-L-Lys-D-Ala-D-Ala) <=> MurAc(oyl-L-Ala-D-gamma-Glu-L-Lys-D-Ala-D-Ala)-diphospho-undecaprenol. UDPMurNAc(oyl-L-Ala-D-gamma-Glu-L-Lys-D-Ala-D-Ala) + di-trans,poly-cis-Undecaprenyl phosphate <=> UMP + MurAc(oyl-L-Ala-D-gamma-Glu-L-Lys-D-Ala-D-Ala)-diphospho-undecaprenol (R05629, EC 2.7.8.13). Catalysed by phospho-N-acetylmuramoyl-pentapeptide-transferase: B599_0920.
MurAc(oyl-L-Ala-D-gamma-Glu-L-Lys-D-Ala-D-Ala)-diphospho-undecaprenol <=> Undecaprenyl-diphospho-N-acetylmuramoyl-(N-acetylglucosamine)-L-alanyl-gamma-D-glutamyl-L-lysyl-D-alanyl-D-alanine. MurAc(oyl-L-Ala-D-gamma-Glu-L-Lys-D-Ala-D-Ala)-diphospho-undecaprenol + UDP-N-acetyl-alpha-D-glucosamine <=> Undecaprenyl-diphospho-N-acetylmuramoyl-(N-acetylglucosamine)-L-alanyl-gamma-D-glutamyl-L-lysyl-D-alanyl-D-alanine + UDP (R05662, EC 2.4.1.227). Catalysed by UDP-N-acetylglucosamine--N-acetylmuramyl-(pentapeptide) pyrophosphoryl-undecaprenol N-acetylglucosamine transferase: B599_0916.
XTP <=> Xanthosine 5'-phosphate. XTP + H2O <=> Xanthosine 5'-phosphate + Diphosphate (R02720, EC 3.6.1.66). Catalysed by XTP/dITP diphosphohydrolase: rdgB.
UDP-N-acetylmuramoyl-L-alanine <=> UDP-N-acetylmuramate. ATP + UDP-N-acetylmuramate + L-Alanine <=> ADP + Orthophosphate + UDP-N-acetylmuramoyl-L-alanine (R03193, EC 6.3.2.8). Catalysed by UDP-N-acetylmuramate--alanine ligase: murC.
3'-AMP <=> Adenosine. 3'-AMP + H2O <=> Adenosine + Orthophosphate (R01562, EC 3.1.3.6). Catalysed by 5'/3'-nucleotidase: surE.
3'-UMP <=> Uridine. 3'-UMP + H2O <=> Uridine + Orthophosphate (R01877, EC 3.1.3.6). Catalysed by 5'/3'-nucleotidase: surE.
L-Selenocysteine <=> L-Alanine + Hydrogen selenide. L-Selenocysteine + Reduced acceptor <=> Hydrogen selenide + L-Alanine + Acceptor (R03599, EC 4.4.1.16). Catalysed by cysteine desulfurase / selenocysteine lyase: sufS (B599_0066).
Glutaminyl-tRNA <=> L-Glutamyl-tRNA(Gln). Glutaminyl-tRNA + L-Glutamate + Orthophosphate + ADP <=> L-Glutamyl-tRNA(Gln) + L-Glutamine + ATP + H2O (R03905, EC 6.3.5.7). Catalysed by aspartyl-tRNA(Asn)/glutamyl-tRNA(Gln) amidotransferase subunit A: gatA (B599_0320); aspartyl-tRNA(Asn)/glutamyl-tRNA(Gln) amidotransferase subunit B: gatB (B599_0321); aspartyl-tRNA(Asn)/glutamyl-tRNA(Gln) amidotransferase subunit C: gatC (B599_0319).
3'-CMP <=> Cytidine. 3'-CMP + H2O <=> Cytidine + Orthophosphate (R02370, EC 3.1.3.6). Catalysed by 5'/3'-nucleotidase: surE.
L-Selenomethionine <=> Selenomethionyl-tRNA(Met). ATP + L-Selenomethionine + tRNA(Met) <=> AMP + Diphosphate + Selenomethionyl-tRNA(Met) (R04773, EC 6.1.1.10). Catalysed by methionyl-tRNA synthetase: metG (B599_0700).
Guanosine 3'-phosphate <=> Guanosine. Guanosine 3'-phosphate + H2O <=> Guanosine + Orthophosphate (R02148, EC 3.1.3.6). Catalysed by 5'/3'-nucleotidase: surE.
(R)-Lipoate <=> Lipoyl-AMP. ATP + (R)-Lipoate <=> Diphosphate + Lipoyl-AMP (R07770, EC 6.3.1.20). Catalysed by lipoate---protein ligase: B599_0138, B599_0385.
(R)-Lipoate <=> Enzyme N6-(lipoyl)lysine. ATP + (R)-Lipoate + [Lipoyl-carrier protein]-L-lysine <=> Protein N6-(lipoyl)lysine + AMP + Diphosphate (R11143, EC 6.3.1.20). Catalysed by lipoate---protein ligase: B599_0138, B599_0385.
H. pylori KDO2-lipid IVA <=> Stearoyl-KDO2-lipid IVA. Octadecanoyl-[acyl-carrier protein] + H. pylori KDO2-lipid IVA <=> Stearoyl-KDO2-lipid IVA + Acyl-carrier protein (R12193, EC 2.3.1.-). Catalysed by Kdo2-lipid IVA lauroyltransferase/acyltransferase: B599_0723.
Acyl-[acyl-carrier protein] <=> Acyl phosphate. Acyl-[acyl-carrier protein] + Orthophosphate <=> Acyl phosphate + Acyl-carrier protein (R12240, EC 2.3.1.274). Catalysed by phosphate acyltransferase: plsX (B599_0862).
(R)-Lipoate <=> Lipoylprotein. ATP + (R)-Lipoate + Glycine cleavage system H <=> Lipoylprotein + AMP + Diphosphate (R12433, EC 6.3.1.20). Catalysed by lipoate---protein ligase: B599_0138, B599_0385.
Dihydrolipoate <=> Dihydrolipoyl-AMP. ATP + Dihydrolipoate <=> Dihydrolipoyl-AMP + Diphosphate (R12434). Catalysed by lipoate---protein ligase: B599_0138, B599_0385.
Acyl-[acyl-carrier protein] + Malonyl-[acyl-carrier protein] <=> 3-Oxoacyl-[acyl-carrier protein] + CO2 + Acyl-carrier protein (R02768, EC 2.3.1.179). Catalysed by 3-oxoacyl-[acyl-carrier-protein] synthase II: fabF.

[Other genes on the map]
B599_0734: ATP synthase alpha/beta chain, C terminal domain protein [K02117; EC 7.1.2.2, 7.2.2.1]
atpB (B599_0733): V/A-type H+/Na+-transporting ATPase subunit B [K02118]
B599_0732: V/A-type H+/Na+-transporting ATPase subunit D [K02120]
atpE (B599_0736): V/A-type H+/Na+-transporting ATPase subunit E [K02121]
B599_0731: V/A-type H+/Na+-transporting ATPase subunit I [K02123]
B599_0730: V/A-type H+/Na+-transporting ATPase subunit K [K02124]
B599_0403: penicillin binding transpeptidase domain protein [K03587; EC 3.4.16.4]
B599_0081: D-alanyl-D-alanine carboxypeptidase family protein [K07258; EC 3.4.16.4]

[Modules complete in this genome]
Shikimate pathway, phosphoenolpyruvate + erythrose-4P => chorismate (M00022)
Guanine ribonucleotide biosynthesis, IMP => GDP,GTP (M00050)
Pyrimidine ribonucleotide biosynthesis, UMP => UDP/UTP,CDP/CTP (M00052)
Deoxyribonucleotide biosynthesis, ADP/GDP/CDP/UDP => dATP/dGTP/dCTP/dUTP (M00053)
Citrate cycle, second carbon oxidation, 2-oxoglutarate => oxaloacetate (M00011)
Glycolysis, core module involving three-carbon compounds (M00002)
Pentose phosphate pathway (Pentose phosphate cycle) (M00004)
Pentose phosphate pathway, oxidative phase, glucose-6P => ribulose-5P (M00006)
Pentose phosphate pathway, non-oxidative phase, fructose-6P => ribose-5P (M00007)
Heme biosynthesis, plants and bacteria, glutamate => heme (M00121)
Biotin biosynthesis, pimeloyl-ACP/CoA => biotin (M00123)
Fatty acid biosynthesis, initiation (M00082)
Fatty acid biosynthesis, elongation (M00083)
Pyruvate oxidation, pyruvate => acetyl-CoA (M00307)
Phosphatidylethanolamine (PE) biosynthesis, PA => PS => PE (M00093)
Glycogen biosynthesis, glucose-1P => glycogen/starch (M00854)
UDP-GlcNAc biosynthesis, prokaryotes, Fru-6P => UDP-GlcNAc (M00909)
UDP-MurNAc biosynthesis, Fru-6P => UDP-MurNAc (M00995)

[Related pathways]
Glycolysis / Gluconeogenesis; Citrate cycle (TCA cycle); Pentose phosphate pathway; Fructose and mannose metabolism; Fatty acid biosynthesis; Mycolic acid biosynthesis; Ubiquinone and other terpenoid-quinone biosynthesis; Oxidative phosphorylation; Purine metabolism; Pyrimidine metabolism; Alanine, aspartate and glutamate metabolism; Glycine, serine and threonine metabolism; Monobactam biosynthesis; Cysteine and methionine metabolism; Valine, leucine and isoleucine degradation; Valine, leucine and isoleucine biosynthesis; Lysine biosynthesis; Lysine degradation; Arginine and proline metabolism; Phenylalanine, tyrosine and tryptophan biosynthesis; Selenocompound metabolism; D-Amino acid metabolism; Glutathione metabolism; Starch and sucrose metabolism; Amino sugar and nucleotide sugar metabolism; Lipopolysaccharide biosynthesis; O-Antigen nucleotide sugar biosynthesis; Peptidoglycan biosynthesis; Glycerolipid metabolism; Glycerophospholipid metabolism; Pyruvate metabolism; Glyoxylate and dicarboxylate metabolism; Propanoate metabolism; One carbon pool by folate; Methane metabolism; Carbon fixation by Calvin cycle; Other carbon fixation pathways; Thiamine metabolism; Riboflavin metabolism; Nicotinate and nicotinamide metabolism; Pantothenate and CoA biosynthesis; Biotin metabolism; Lipoic acid metabolism; Folate biosynthesis; Porphyrin metabolism; Terpenoid backbone biosynthesis; Sulfur metabolism
